2016_01_18_meoh_models (marichards/methanococcus): Pentose Phosphate Pathway
Organism: an organism or community that the file does not name
4 reactions and 4 genes.

- Sedoheptulose7-phosphate + Glyceraldehyde3-phosphate <=> D-Xylulose5-phosphate + ribose-5-phosphate in the cytosol. Sedoheptulose-7-phosphate:D-glyceraldehyde-3-phosphate (EC 2.2.1.1), encoded by mmp1113 or mmp1115.
- ribose-5-phosphate <=> D-Ribulose5-phosphate in the cytosol. D-Ribose-5-phosphate ketol-isomerase (EC 5.3.1.6), encoded by mmp1189.
- D-Ribulose5-phosphate <=> D-Xylulose5-phosphate in the cytosol. D-Ribulose-5-phosphate 3-epimerase (EC 5.1.3.1), encoded by mmp1114.
- D-fructose-6-phosphate + Glyceraldehyde3-phosphate <=> D-Xylulose5-phosphate + D-Erythrose4-phosphate in the cytosol. D-Fructose 6-phosphate:D-glyceraldehyde-3-phosphate glycolaldehyde (EC 2.2.1.1), encoded by mmp1113 or mmp1115.